ecoli_k12_genome (kshitijtandon/fisabio-gapseq-workshop): cob(II)yrinate a,c-diamide biosynthesis I (early cobalt insertion)
Organism: an organism or community that the file does not name
4 reactions and 1 gene.

reaction | equation | compartment | EC | gene rule | PMID
S-Adenosyl-L-methionine:uroporphyrin-III C-methyltransferase | 2 S-Adenosyl-L-methionine + UroporphyrinogenIII ⇌ H+ + 2 S-Adenosyl-homocysteine + Precorrin 2 | cytosol | 2.1.1.107 | NP_417827.1 | -
S-adenosyl-L-methionine:uroporphyrinogen-III C-methyltransferase | S-Adenosyl-L-methionine + UroporphyrinogenIII ⇌ H+ + S-Adenosyl-homocysteine + Precorrin 1 | cytosol | 2.1.1.107 | NP_417827.1 | -
S-adenosyl-L-methionine:precorrin-1 C-methyltransferase | S-Adenosyl-L-methionine + Precorrin 1 ⇌ S-Adenosyl-homocysteine + Precorrin 2 | cytosol | 2.1.1.107 | NP_417827.1 | -
S-Adenosyl-L-methionine:uroporphyrin-III C-methyltransferase | NAD + Precorrin 2 → 2 H+ + NADH + Sirohydrochlorin | cytosol | 1.3.1.76 | NP_417827.1 | -